Organism: Bos taurus
Category: Metabolic
Propagated by homology from PW025136

Steps:
1. NADH + Dihydroxyacetone phosphate + Hydrogen Ion => NAD + Glycerol 3-phosphate; catalyst: Glycerol-3-phosphate dehydrogenase [NAD(+)], cytoplasmic (GPD1)
2. Linoleoyl-CoA + Glycerol 3-phosphate => Coenzyme A + LPA(18:2(9Z,12Z)/0:0); catalyst: Dihydroxyacetone phosphate acyltransferase (GNPAT)
3. Transport: LPA(18:2(9Z,12Z)/0:0) [Mitochondrial Outer Membrane] => LPA(18:2(9Z,12Z)/0:0) [Endoplasmic Reticulum Membrane]
4. LPA(18:2(9Z,12Z)/0:0) + Meadoyl-CoA => Coenzyme A + PA(18:2(9Z,12Z)/20:3(5Z,8Z,11Z)); catalyst: 1-acyl-sn-glycerol-3-phosphate acyltransferase alpha (AGPAT1)
5. Water + PA(18:2(9Z,12Z)/20:3(5Z,8Z,11Z)) => Phosphate + DG(18:2(9Z,12Z)/20:3(5Z,8Z,11Z)/0:0); catalyst: Lipin 1 (LPIN1)
6. Eicosatetraenoyl-CoA + DG(18:2(9Z,12Z)/20:3(5Z,8Z,11Z)/0:0) => Coenzyme A + TG(18:2(9Z,12Z)/20:3(5Z,8Z,11Z)/20:4(8Z,11Z,14Z,17Z)); catalyst: Diacylglycerol O-acyltransferase 1 (DGAT1)

Linked pathways:
Glycolysis via Dihydroxyacetone phosphate

Proteins:
Glycerol-3-phosphate dehydrogenase [NAD(+)], cytoplasmic (GPD1, Q5EA88); Dihydroxyacetone phosphate acyltransferase (GNPAT, A4IF87); Lipin 1 (LPIN1, E1BPE8); Diacylglycerol O-acyltransferase 1 (DGAT1, Q8MK44); 1-acyl-sn-glycerol-3-phosphate acyltransferase alpha (AGPAT1, Q95JH2)

Metabolites:
Coenzyme A; DG(18:2(9Z,12Z)/20:3(5Z,8Z,11Z)/0:0); Dihydroxyacetone phosphate; Eicosatetraenoyl-CoA; Glycerol 3-phosphate; Hydrogen Ion; LPA(18:2(9Z,12Z)/0:0); Linoleoyl-CoA; Meadoyl-CoA; NAD; NADH; PA(18:2(9Z,12Z)/20:3(5Z,8Z,11Z)); Phosphate; TG(18:2(9Z,12Z)/20:3(5Z,8Z,11Z)/20:4(8Z,11Z,14Z,17Z)); Water

Description:
A triglyceride (TG, triacylglycerol, TAG, or triacylglyceride) is an ester derived from glycerol and three fatty acids. Triglycerides are the main constituents of body fat in humans and other animals, as well as vegetable fat. They are also present in the blood to enable the bidirectional transference of adipose fat and blood glucose from the liver, and are a major component of human skin oils (Wikipedia). De novo biosynthesis of triglycerides is also known as the phosphatidic acid pathway, and it is mainly associated with the liver and adipose tissue. All membrane-localized enzymes are coloured dark green in the image. First, dihydroxyacetone phosphate (or glycerone phosphate) from glycolysis is used by the cytosolic enzyme glycerol-3-phosphate dehydrogenase [NAD(+)] to synthesize sn-glycerol 3-phosphate. Second, the mitochondrial outer membrane enzyme glycerol-3-phosphate acyltransferase esterifies an acyl-group to the sn-1 position of sn-glycerol 3-phosphate to form 1-acyl-sn-glycerol 3-phosphate (lysophosphatidic acid or LPA). The next three steps are localized to the endoplasmic reticulum membrane. The enzyme 1-acyl-sn-glycerol-3-phosphate acyltransferase converts LPA into phosphatidic acid (1,2-diacyl-sn-glycerol 3-phosphate) by esterifying an acyl-group to the sn-2 position of the glycerol backbone. Next, magnesium-dependent phosphatidate phosphatase catalyzes the conversion of phosphatidic acid into diacylglycerol. Last, the enzyme diacylglycerol O-acyltransferase synthesizes triacylglycerol from diacylglycerol and a fatty acyl-CoA.

References:
PMID 8944226

Pathway: De Novo Triacylglycerol Biosynthesis TG(18:2(9Z,12Z)/20:3(5Z,8Z,11Z)/20:4(8Z,11Z,14Z,17Z)) (SMP0075509, PW076525)